One subsystem of filtered-Reactions.tbl (DriesClose/Validation-PaRMMoSaHN), a genome-scale metabolic model of an organism or community that the file does not name: 27 reactions and 4 genes.

- H+ + NADH + (2E)-Dodecenoyl-[acp] -> NAD + Dodecanoyl-ACP in the cytosol. Dodecanoyl-[acyl-carrier protein]:malonyl-CoA C-acyltransferase(decarboxylating, oxoacyl- and enoyl-reducing) (EC 1.3.1.9), encoded by EABAIN_02770 or EABAIN_03965.
- (R)-3-Hydroxybutanoyl-[acyl-carrier protein] -> H2O + But-2-enoyl-[acyl-carrier protein] in the cytosol. (3R)-3-Hydroxybutanoyl-[acyl-carrier-protein] hydro-lyase (EC 4.2.1.59, 4.2.1.58, 4.2.1.60, 4.2.1.61), encoded by EABAIN_02765 or EABAIN_04210.
- H+ + NADH + But-2-enoyl-[acyl-carrier protein] -> NAD + Butyryl-ACP in the cytosol. Butyryl-[acyl-carrier protein]:malonyl-CoA C-acyltransferase(decarboxylating, oxoacyl- and enoyl-reducing) (EC 1.3.1.9), encoded by EABAIN_02770 or EABAIN_03965.
- (R)-3-Hydroxyacyl-[acyl-carrier protein] <-> H2O + But-2-enoyl-[acyl-carrier protein] in the cytosol. 3-hydroxyacyl-[acyl-carrier-protein] dehydratase (n-C4:0) (EC 4.2.1.59, 4.2.1.58, 4.2.1.60, 4.2.1.61), encoded by EABAIN_02765 or EABAIN_04210.
- D-3-Hydroxyhexanoyl-[acp] <-> H2O + (2E)-Hexenoyl-[acp] in the cytosol. (3R)-3-Hydroxybutanoyl-[acyl-carrier-protein] hydro-lyase (EC 4.2.1.59, 4.2.1.58, 4.2.1.60, 4.2.1.61), encoded by EABAIN_02765 or EABAIN_03965 or EABAIN_04210.
- H+ + NADH + (2E)-Hexenoyl-[acp] -> NAD + Hexanoyl-ACP in the cytosol. Hexanoyl-[acyl-carrier protein]:malonyl-CoA C-acyltransferase(decarboxylating, oxoacyl- and enoyl-reducing) (EC 1.3.1.9), encoded by EABAIN_02770 or EABAIN_03965.
- R-3-hydroxypalmitoyl-acyl-carrierprotein- <-> H2O + (2E)-Hexadecenoyl-[acp] in the cytosol. (3R)-3-Hydroxypalmitoyl-[acyl-carrier-protein] hydro-lyase (EC 4.2.1.59, 4.2.1.58, 4.2.1.60, 4.2.1.61), encoded by EABAIN_02765 or EABAIN_03965 or EABAIN_04210.
- H+ + NADH + (2E)-Hexadecenoyl-[acp] -> NAD + hexadecanoyl-acp in the cytosol. Hexadecanoyl-[acyl-carrier protein]:malonyl-CoA C-acyltransferase(decarboxylating, oxoacyl- and enoyl-reducing) (EC 1.3.1.9), encoded by EABAIN_02770 or EABAIN_03965.
- H+ + NADH + (2E)-Hexadecenoyl-[acp] -> NAD + Palmitoyl-ACP in the cytosol. trans hexadecenoyl-[acp] reductase (EC 1.3.1.9), encoded by EABAIN_02770.
- (R)-3-Hydroxydecanoyl-[acyl-carrier protein] <-> H2O + (2E)-Decenoyl-[acp] in the cytosol. (3R)-3-Hydroxybutanoyl-[acyl-carrier-protein] hydro-lyase (EC 4.2.1.59, 4.2.1.58, 4.2.1.60, 4.2.1.61), encoded by EABAIN_02765 or EABAIN_03965 or EABAIN_04210.
- H+ + NADH + (2E)-Decenoyl-[acp] -> NAD + Decanoyl-ACP in the cytosol. Decanoyl-[acyl-carrier protein]:malonyl-CoA C-acyltransferase(decarboxylating, oxoacyl- and enoyl-reducing) (EC 1.3.1.9), encoded by EABAIN_02770 or EABAIN_03965.
- (R)-3-Hydroxyoctanoyl-[acyl-carrier protein] -> H2O + (2E)-Octenoyl-[acp] in the cytosol. (3R)-3-Hydroxybutanoyl-[acyl-carrier-protein] hydro-lyase (EC 4.2.1.59, 4.2.1.58, 4.2.1.60, 4.2.1.61), encoded by EABAIN_02765 or EABAIN_03965 or EABAIN_04210.
- H+ + NADH + (2E)-Octenoyl-[acp] -> NAD + Octanoyl-ACP in the cytosol. Octanoyl-[acyl-carrier protein]:malonyl-CoA C-acyltransferase(decarboxylating, oxoacyl- and enoyl-reducing) (EC 1.3.1.9), encoded by EABAIN_02770 or EABAIN_03965.
- HMA <-> H2O + (2E)-Tetradecenoyl-[acp] in the cytosol. (3R)-3-Hydroxypalmitoyl-[acyl-carrier-protein] hydro-lyase (EC 4.2.1.59, 4.2.1.58, 4.2.1.60, 4.2.1.61), encoded by EABAIN_02765 or EABAIN_03965 or EABAIN_04210.
- H+ + NADH + (2E)-Tetradecenoyl-[acp] -> NAD + Myristoyl-ACP in the cytosol. Tetradecanoyl-[acyl-carrier protein]:malonyl-CoA C-acyltransferase(decarboxylating, oxoacyl- and enoyl-reducing) (EC 1.3.1.9), encoded by EABAIN_02770 or EABAIN_03965.
- H+ + NADH + trans-2,3-Dehydroacyl-[acyl-carrier protein] -> NAD + Acyl-[acyl-carrier protein] in the cytosol. acyl-[acyl-carrier-protein]:NAD+ oxidoreductase (EC 1.3.1.9), encoded by EABAIN_02770.
- R-3-hydroxypalmitoyl-acyl-carrierprotein- <-> H2O + 2-Hexadecenoyl-[acyl-carrier protein] in the cytosol. (3R)-3-Hydroxypalmitoyl-[acyl-carrier protein] hydro-lyase (EC 4.2.1.59, 4.2.1.58, 4.2.1.60, 4.2.1.61), encoded by EABAIN_02765 or EABAIN_04210.
- H+ + NADH + (2E)-Octadecenoyl-[acp] -> NAD + Stearoyl-[acyl-carrier protein] in the cytosol. rxn07579 (EC 1.3.1.9), encoded by EABAIN_02770.
- (R)-3-hydroxy-cis-dodec-5-enoyl-[acyl-carrier protein] -> H2O + trans-3-cis-5-dodecenoyl-[acyl-carrier protein] in the cytosol. 3-hydroxyacyl-[acyl-carrier-protein] dehydratase (n-C12:1) (EC 4.2.1.59, 4.2.1.58, 4.2.1.60, 4.2.1.61), encoded by EABAIN_02765 or EABAIN_04210.
- H+ + NADH + trans-3-cis-5-dodecenoyl-[acyl-carrier protein] <-> NAD + cis-dodec-5-enoyl-[acyl-carrier protein] in the cytosol. enoyl-[acyl-carrier-protein] reductase (NADH) (n-C12:1) (EC 1.3.1.9), encoded by EABAIN_02770.
- (R)-3-hydroxy-cis-myristol-7-eoyl-[acyl-carrier protein] -> H2O + trans-3-cis-7-myristoleoyl-[acyl-carrier protein] in the cytosol. 3-hydroxyacyl-[acyl-carrier-protein] dehydratase (n-C14:1) (EC 4.2.1.59, 4.2.1.58, 4.2.1.60, 4.2.1.61), encoded by EABAIN_02765 or EABAIN_04210.
- H+ + NADH + trans-3-cis-7-myristoleoyl-[acyl-carrier protein] <-> NAD + Tetradecenoyl-ACP in the cytosol. enoyl-[acyl-carrier-protein] reductase (NADH) (n-C14:1) (EC 1.3.1.9), encoded by EABAIN_02770.
- (R)-3-hydroxy-cis-palm-9-eoyl-[acyl-carrier protein] -> H2O + trans-3-cis-9-palmitoleoyl-[acyl-carrier protein] in the cytosol. 3-hydroxyacyl-[acyl-carrier-protein] dehydratase (n-C16:1) (EC 4.2.1.59, 4.2.1.58, 4.2.1.60, 4.2.1.61), encoded by EABAIN_02765 or EABAIN_04210.
- H+ + NADH + trans-3-cis-9-palmitoleoyl-[acyl-carrier protein] <-> NAD + Hexadecenoyl-ACP in the cytosol. enoyl-[acyl-carrier-protein] reductase (NADH) (n-C16:1) (EC 1.3.1.9), encoded by EABAIN_02770.
- R-3-Hydroxyoctadecanoyl-acyl-carrierprotein- -> H2O + trans-octadec-2-enoyl-[acyl-carrier protein] in the cytosol. 3-hydroxyacyl-[acyl-carrier-protein] dehydratase (n-C18:0) (EC 4.2.1.59, 4.2.1.58, 4.2.1.60, 4.2.1.61), encoded by EABAIN_02765 or EABAIN_04210.
- (R)-3-hydroxy-cis-vacc-11-enoyl-[acyl-carrier protein] -> H2O + trans-3-cis-11-vacceoyl-[acyl-carrier protein] in the cytosol. 3-hydroxyacyl-[acyl-carrier-protein] dehydratase (n-C18:1) (EC 4.2.1.59, 4.2.1.58, 4.2.1.60, 4.2.1.61), encoded by EABAIN_02765 or EABAIN_04210.
- H+ + NADH + trans-3-cis-11-vacceoyl-[acyl-carrier protein] <-> NAD + Octadecenoyl-ACP in the cytosol. enoyl-[acyl-carrier-protein] reductase (NADH) (n-C18:1) (EC 1.3.1.9), encoded by EABAIN_02770.

Subsystem: 8-amino-7-oxononanoate biosynthesis IV